D-Glutamine and D-glutamate metabolism in Streptococcus pneumoniae (strain Hungary19A-6)
Subsystem of Path2Models BMID000000140429, a genome-scale metabolic model of Streptococcus pneumoniae (strain Hungary19A-6). It holds 6 reactions and 13 genes.
The model assigns no subsystems; reactions are grouped by the KEGG pathway of their KEGG reaction, so a group may be only a fragment of its pathway. Arrows are two-way because the pipeline did not curate directions.

1. UDP-N-acetylmuramoyl-L-alanine:D-glutamate ligase(ADP-forming) (MNXR5205_i), EC 6.3.2.9
   H(+) + ADP + phosphate + UDP-N-acetylmuramoyl-L-alanyl-D-glutamate(4-) <=> UDP-N-acetylmuramoyl-L-alaninate(3-) + ATP + D-glutamate  (intracellular)
   Genes: SPH_0782 or MetaCyc_GHY0_766_MONOMER
   KEGG R02783

2. glutamate racemase (MNXR31606_i), EC 5.1.1.3
   L-glutamate <=> D-glutamate  (intracellular)
   Genes: SPH_1997 or MetaCyc_GHY0_1964_MONOMER
   KEGG R00260

3. UDP-N-acetylmuramate:L-alanine ligase (ADP-forming) (MNXR55986_i), EC 6.3.2.8
   H(+) + UDP-N-acetylmuramoyl-L-alaninate(3-) + ADP + phosphate <=> ATP + L-alanine zwitterion + UDP-N-acetyl-alpha-D-muramate  (intracellular)
   Genes: SPH_1633 or MetaCyc_GHY0_1604_MONOMER
   KEGG R03193

4. L-Glutamine amidohydrolase (MNXR32746_i), EC 1.4.1.13, 1.4.7.1, 3.5.1.2, 3.5.1.38, 4.3.3.6, 6.3.5.4, 6.3.5.5
   H2O + L-glutamine zwitterion <=> NH4(+) + L-glutamate  (intracellular)
   Genes: SPH_0611 or MetaCyc_GHY0_971_MONOMER or MetaCyc_GHY0_1555_MONOMER or MetaCyc_GHY0_1363_MONOMER or MetaCyc_GHY0_1364_MONOMER
   KEGG R00256

5. L-Glutamate:NADP+ oxidoreductase (deaminating) (MNXR33333_i), EC 1.4.1.13, 1.4.1.2, 1.4.1.3, 1.4.1.4
   H2O + NADP(+) + L-glutamate <=> H(+) + NH4(+) + 2-oxoglutarate + NADPH  (intracellular)
   Genes: SPH_1446 or MetaCyc_GHY0_1418_MONOMER
   KEGG R00248

6. L-glutamate:NAD+ oxidoreductase (deaminating) (MNXR32818_i), EC 1.4.1.2, 1.4.1.3, 1.4.1.4
   H2O + NAD(+) + L-glutamate <=> H(+) + NADH(2-) + NH4(+) + 2-oxoglutarate  (intracellular)
   Genes: SPH_1446
   KEGG R00243

Genes: SPH_1446, MetaCyc_GHY0_1418_MONOMER, SPH_1633, MetaCyc_GHY0_1604_MONOMER, SPH_0782, MetaCyc_GHY0_766_MONOMER, SPH_1997, MetaCyc_GHY0_1964_MONOMER, SPH_0611, MetaCyc_GHY0_971_MONOMER, MetaCyc_GHY0_1555_MONOMER, MetaCyc_GHY0_1363_MONOMER, MetaCyc_GHY0_1364_MONOMER